agita_genomic (mishakula-group/Dechloromonas_agitata_GSM): Transport (part 3 of 17)
Organism: an organism or community that the file does not name
1893 reactions and 997 genes.
The model file names no subsystems; reactions are grouped by the subsystem or pathway that their identifiers have in BiGG, VMH, KEGG or MetaCyc, so a group may be only a fragment of its pathway.

188. Na+ Glutamine symporter (agitata_rxn05216_c0)
   L-Glutamine0 [agitata_e] + Na+0 [agitata_e] + 0.01 agitata_rxn05216_c0 upper bound [fraction_reaction] <=> L-Glutamine0 [agitata_c] + Na+0 [agitata_c] + 0.01 agitata_rxn05216_c0 lower bound [fraction_reaction]
   Genes: agitata_NZ_KI912532_1_227622_229166

189. L-glutamine transport in via proton antiport (vacuolar) (agitata_rxn13301_c0)
   L-Glutamine0 [agitata_c] + H+0 [agitata_e] + 0.01 agitata_rxn13301_c0 upper bound [fraction_reaction] => L-Glutamine0 [agitata_e] + H+0 [agitata_c]
   Genes: agitata_NZ_KI912532_1_227622_229166

190. rxn11101 (agitata_GLNabc)
   ATP0 [agitata_c] + L-Glutamine0 [agitata_e] + H2O0 [agitata_c] + 0.01 agitata_GLNabc upper bound [fraction_reaction] => ADP0 [agitata_c] + L-Glutamine0 [agitata_c] + H+0 [agitata_c] + Phosphate0 [agitata_c]
   Genes: agitata_NZ_KI912532_1_227622_229166

191. D-fructose transport in via proton symport (agitata_rxn09681_c0)
   D-Fructose0 [agitata_e] + H+0 [agitata_e] + 0.01 agitata_rxn09681_c0 upper bound [fraction_reaction] <=> D-Fructose0 [agitata_c] + H+0 [agitata_c] + 0.01 agitata_rxn09681_c0 lower bound [fraction_reaction]
   Genes: agitata_NZ_KI912532_1_227622_229166

192. ITP:D-fructose 6-phosphotransferase (agitata_rxn00635_agitata_c0_agitata_c), EC 2.7.1.1, 2.7.1.2
   D-Fructose0 [agitata_c] + ITP0 [agitata_c] + 0.01 agitata_rxn00635_agitata_c0_agitata_c upper bound [fraction_reaction] => D-fructose-6-phosphate0 [agitata_c] + H+0 [agitata_c] + IDP0 [agitata_c]
   Genes: agitata_NZ_KI912532_1_1518176_1517277

193. CTP:D-fructose-6-phosphate 1-phosphotransferase (agitata_rxn00554_agitata_c0_agitata_c), EC 2.7.1.11
   D-fructose-6-phosphate0 [agitata_c] + CTP0 [agitata_c] + 0.01 agitata_rxn00554_agitata_c0_agitata_c upper bound [fraction_reaction] => CDP0 [agitata_c] + D-fructose-1,6-bisphosphate0 [agitata_c] + H+0 [agitata_c]

194. aldehyde dehydrogenase [NAD(P)+] (agitata_rxn09974_agitata_c0_agitata_c), EC 1.2.1.5
   H2O0 [agitata_c] + Heptanal0 [agitata_c] + NAD0 [agitata_c] + 0.01 agitata_rxn09974_agitata_c0_agitata_c upper bound [fraction_reaction] <=> 2 H+0 [agitata_c] + HPA0 [agitata_c] + NADH0 [agitata_c] + 0.01 agitata_rxn09974_agitata_c0_agitata_c lower bound [fraction_reaction]
   Genes: agitata_NZ_KI912532_1_1338042_1336594 or agitata_NZ_KI912532_1_1972421_1970919

195. aldehyde dehydrogenase [NAD(P)+] (agitata_rxn09977_agitata_c0_agitata_c), EC 1.2.1.5
   H2O0 [agitata_c] + NAD0 [agitata_c] + nonanal0 [agitata_c] + 0.01 agitata_rxn09977_agitata_c0_agitata_c upper bound [fraction_reaction] <=> Nonanoate0 [agitata_c] + 2 H+0 [agitata_c] + NADH0 [agitata_c] + 0.01 agitata_rxn09977_agitata_c0_agitata_c lower bound [fraction_reaction]
   Genes: agitata_NZ_KI912532_1_1338042_1336594 or agitata_NZ_KI912532_1_1972421_1970919

196. NADH dehydrogenase (menaquinone-8 & 2 protons) (agitata_rxn10123_c0), EC 7.1.1.2, 1.6.5.3
   3 H+0 [agitata_c] + Menaquinone 80 [agitata_c] + NADH0 [agitata_c] => 2 H+0 [agitata_e] + Menaquinol 80 [agitata_c] + NAD0 [agitata_c]
   Genes: agitata_NZ_KI912532_1_1668323_1666776 Closed in the default model.

197. succinate transport out via proton antiport (periplasm) (agitata_rxn09270_c0)
   H+0 [agitata_e] + Succinate0 [agitata_c] + 0.01 agitata_rxn09270_c0 upper bound [fraction_reaction] => H+0 [agitata_c] + Succinate0 [agitata_e]
   Genes: agitata_NZ_KI912532_1_1491536_1490001 or agitata_NZ_KI912532_1_2126839_2128134 or agitata_NZ_KI912532_1_2130188_2131465

198. NADH dehydrogenase (demethylmenaquinone-8 & 2.8 protons) (agitata_rxn10124_c0), EC 7.1.1.2, 1.6.5.3
   2-Demethylmenaquinone 80 [agitata_c] + 4 H+0 [agitata_c] + NADH0 [agitata_c] + 0.01 agitata_rxn10124_c0 upper bound [fraction_reaction] => 2-Demethylmenaquinol 80 [agitata_c] + NAD0 [agitata_c] + 3 H+ [agitata_p]
   Genes: agitata_NZ_KI912532_1_1668323_1666776

199. NAD kinase (GTP) (agitata_rxn10056_agitata_c0_agitata_c), EC 2.7.1.23
   GTP0 [agitata_c] + NAD0 [agitata_c] + 0.01 agitata_rxn10056_agitata_c0_agitata_c upper bound [fraction_reaction] => GDP0 [agitata_c] + H+0 [agitata_c] + NADP0 [agitata_c]
   Genes: agitata_NZ_KI912532_1_42194_41334

200. ydroxyphenylacetate transport in via proton symporter (agitata_rxn10559_c0)
   4-Hydroxyphenylacetate0 [agitata_e] + H+0 [agitata_e] + 0.01 agitata_rxn10559_c0 upper bound [fraction_reaction] <=> 4-Hydroxyphenylacetate0 [agitata_c] + H+0 [agitata_c] + 0.01 agitata_rxn10559_c0 lower bound [fraction_reaction]
   Genes: agitata_NZ_KI912532_1_1098506_1100086

201. Enoyl-CoA hydratase (agitata_rxn11152_agitata_c0_agitata_c), EC 4.2.1.17
   Methacrylyl-CoA0 [agitata_c] + H2O0 [agitata_c] + H+0 [agitata_c] + 0.01 agitata_rxn11152_agitata_c0_agitata_c upper bound [fraction_reaction] <=> 3-Hydroxyisobutyryl-CoA0 [agitata_c] + 0.01 agitata_rxn11152_agitata_c0_agitata_c lower bound [fraction_reaction]
   Genes: agitata_NZ_KI912532_1_2270378_2272243

202. 3-Hydroxy-2-methylpropanoyl-CoA hydrolase (agitata_rxn15401_agitata_c0_agitata_c), EC 3.1.2.4
   3-Hydroxyisobutyryl-CoA0 [agitata_c] + H2O0 [agitata_c] + 0.01 agitata_rxn15401_agitata_c0_agitata_c upper bound [fraction_reaction] => CoA0 [agitata_c] + (S)-3-Hydroxyisobutyrate0 [agitata_c] + 2 H+0 [agitata_c]
   Genes: agitata_NZ_KI912532_1_258952_258188 or agitata_NZ_KI912532_1_673748_674509

203. phosphate ABC transporter permease protein (agitata_rxn11268_c0)
   3 H+0 [agitata_c] + PPi0 [agitata_c] + 0.01 agitata_rxn11268_c0 lower bound [fraction_reaction] => 3 H+0 [agitata_e] + PPi0 [agitata_e]
   Genes: agitata_NZ_KI912532_1_3548901_3546949

204. Mitochondrial ornithine carrier protein (agitata_rxn09731_c0)
   H+0 [agitata_e] + Ornithine0 [agitata_c] + 0.01 agitata_rxn09731_c0 lower bound [fraction_reaction] => H+0 [agitata_c] + Ornithine0 [agitata_e]
   Genes: agitata_NZ_KI912532_1_1491536_1490001

205. rxn11334 (agitata_rxn11334_c0)
   H+0 [agitata_e] + Nicotinamide0 [agitata_e] + 0.01 agitata_rxn11334_c0 upper bound [fraction_reaction] <=> H+0 [agitata_c] + Nicotinamide0 [agitata_c] + 0.01 agitata_rxn11334_c0 lower bound [fraction_reaction]
   Genes: agitata_NZ_KI912532_1_3497563_3498909

206. BHBDCLOS-RXN.c (agitata_rxn11381_agitata_c0_agitata_c), EC 1.1.1.36
   3 Hydroxybutyryl CoA0 [agitata_c] + NAD0 [agitata_c] + 0.01 agitata_rxn11381_agitata_c0_agitata_c upper bound [fraction_reaction] <=> Acetoacetyl-CoA0 [agitata_c] + 2 H+0 [agitata_c] + NADH0 [agitata_c] + 0.01 agitata_rxn11381_agitata_c0_agitata_c lower bound [fraction_reaction]
   Genes: agitata_NZ_KI912532_1_2270378_2272243

207. Nitrogen:(NAD) oxidoreductase (N2O-forming) (agitata_rxn11937_agitata_c0_agitata_c), EC 1.7.2.4
   H+0 [agitata_c] + Nitrous oxide0 [agitata_c] + NADH0 [agitata_c] + 0.01 agitata_rxn11937_agitata_c0_agitata_c lower bound [fraction_reaction] => H2O0 [agitata_c] + N20 [agitata_c] + NAD0 [agitata_c]
   Genes: agitata_NZ_KI912532_1_2294285_2292453

208. nonpolar-amino-acid-transporting ATPase (agitata_LEUabc)
   ATP0 [agitata_c] + H2O0 [agitata_c] + L-Leucine0 [agitata_e] + 0.01 agitata_LEUabc upper bound [fraction_reaction] => ADP0 [agitata_c] + H+0 [agitata_c] + L-Leucine0 [agitata_c] + Phosphate0 [agitata_c]
   Genes: agitata_NZ_KI912532_1_1018350_1016602 or agitata_NZ_KI912532_1_275467_276210 or agitata_NZ_KI912532_1_559619_558921

209. coproporphyrinogen oxidase (agitata_rxn12220_agitata_c0_agitata_c), EC 1.3.3.3
   CoproporphyrinogenIII0 [agitata_c] + 2 H+0 [agitata_c] + 2 O20 [agitata_c] + 0.01 agitata_rxn12220_agitata_c0_agitata_c upper bound [fraction_reaction] => 2 CO20 [agitata_c] + 2 H2O20 [agitata_c] + ProtoporphyrinogenIX0 [agitata_c]
   Genes: agitata_NZ_KI912532_1_1439519_1438626

210. protoporphyrinogen oxidase (aerobic) (agitata_rxn09179_agitata_c0_agitata_c), EC 1.3.3.4
   1.5 O20 [agitata_c] + ProtoporphyrinogenIX0 [agitata_c] + 0.01 agitata_rxn09179_agitata_c0_agitata_c upper bound [fraction_reaction] => 3 H2O0 [agitata_c] + Protoporphyrin0 [agitata_c]

211. D-galactose transport via ABC system (agitata_GALabc)
   ATP0 [agitata_c] + Galactose0 [agitata_e] + H2O0 [agitata_c] + 0.01 agitata_GALabc upper bound [fraction_reaction] => ADP0 [agitata_c] + Galactose0 [agitata_c] + H+0 [agitata_c] + Phosphate0 [agitata_c]
   Genes: agitata_NZ_KI912532_1_1418424_1419413

212. transport of fumarate [extraorganism-cytosol](secondary symport) (agitata_rxn12423_c0)
   Fumarate0 [agitata_p] + H+0 [agitata_e] + 0.01 agitata_rxn12423_c0 upper bound [fraction_reaction] <=> Fumarate0 [agitata_c] + H+0 [agitata_c] + 0.01 agitata_rxn12423_c0 lower bound [fraction_reaction]
   Genes: agitata_NZ_KI912532_1_1491536_1490001 or agitata_NZ_KI912532_1_2126839_2128134 or agitata_NZ_KI912532_1_2130188_2131465

213. protoporphyrinogen oxidase (anaerobic) (agitata_rxn09180_agitata_c0_agitata_c), EC 1.3.3.4
   3 Fumarate0 [agitata_c] + ProtoporphyrinogenIX0 [agitata_c] + 0.01 agitata_rxn09180_agitata_c0_agitata_c upper bound [fraction_reaction] => Protoporphyrin0 [agitata_c] + 3 Succinate0 [agitata_c]

214. methyisocitrate lyase, mitochondrial (agitata_rxn09402_agitata_c0_agitata_c), EC 4.1.3.30
   2-Methylcitrate0 [agitata_c] + 0.01 agitata_rxn09402_agitata_c0_agitata_c upper bound [fraction_reaction] <=> Pyruvate0 [agitata_c] + Succinate0 [agitata_c] + 0.01 agitata_rxn09402_agitata_c0_agitata_c lower bound [fraction_reaction]
   Genes: agitata_NZ_KI912532_1_3467032_3468309

215. 4-oxalcitromalate aldolase (agitata_rxn12707_agitata_c0_agitata_c), EC 4.1.3.17
   4-oxalcitromalate0 [agitata_c] + 0.01 agitata_rxn12707_agitata_c0_agitata_c upper bound [fraction_reaction] <=> Oxaloacetate0 [agitata_c] + Pyruvate0 [agitata_c] + 0.01 agitata_rxn12707_agitata_c0_agitata_c lower bound [fraction_reaction]
   Genes: agitata_NZ_KI912532_1_3464322_3464807

216. FUMt3 (agitata_rxn10901_c0)
   Fumarate0 [agitata_c] + H+0 [agitata_e] + 0.01 agitata_rxn10901_c0 upper bound [fraction_reaction] => Fumarate0 [agitata_e] + H+0 [agitata_c]
   Genes: agitata_NZ_KI912532_1_1491536_1490001 or agitata_NZ_KI912532_1_2126839_2128134 or agitata_NZ_KI912532_1_2130188_2131465

217. Fumarate-e0 Transfer (agitata_TF_fum_agitata_e)
   Fumarate0 [agitata_e] + 0.01 agitata_TF_fum_agitata_e upper bound [fraction_reaction] <=> Fumarate0 [medium] + 0.01 agitata_TF_fum_agitata_e lower bound [fraction_reaction]

218. transport of no3- [extraorganism-cytosol](secondary symport) (agitata_rxn12431_c0)
   H+0 [agitata_e] + Nitrate0 [agitata_p] + 0.01 agitata_rxn12431_c0 upper bound [fraction_reaction] <=> H+0 [agitata_c] + Nitrate0 [agitata_c] + 0.01 agitata_rxn12431_c0 lower bound [fraction_reaction]
   Genes: agitata_NZ_KI912532_1_1140945_1139734

219. transport of benzoate [periplasm-cytosol](secondary symport) irreversible (agitata_rxn12435_c0)
   Benzoate0 [agitata_e] + H+0 [agitata_e] + 0.01 agitata_rxn12435_c0 upper bound [fraction_reaction] <=> Benzoate0 [agitata_c] + H+0 [agitata_c] + 0.01 agitata_rxn12435_c0 lower bound [fraction_reaction]
   Genes: agitata_NZ_KI912532_1_2126839_2128134

220. Taurine transport via proton symport (agitata_rxn12554_c0)
   H+0 [agitata_e] + Taurine0 [agitata_e] + 0.01 agitata_rxn12554_c0 upper bound [fraction_reaction] <=> H+0 [agitata_c] + Taurine0 [agitata_c] + 0.01 agitata_rxn12554_c0 lower bound [fraction_reaction]
   Genes: agitata_NZ_KI912532_1_2130188_2131465

221. Itaconate transport via proton symport (agitata_rxn12562_c0)
   2 H+0 [agitata_e] + Itaconate0 [agitata_e] + 0.01 agitata_rxn12562_c0 upper bound [fraction_reaction] <=> 2 H+0 [agitata_c] + Itaconate0 [agitata_c] + 0.01 agitata_rxn12562_c0 lower bound [fraction_reaction]
   Genes: agitata_NZ_KI912532_1_2126839_2128134 or agitata_NZ_KI912532_1_2130188_2131465

222. D-Arabinose transport via proton symport (agitata_rxn12574_c0)
   D-Arabinose0 [agitata_e] + H+0 [agitata_e] + 0.01 agitata_rxn12574_c0 upper bound [fraction_reaction] <=> D-Arabinose0 [agitata_c] + H+0 [agitata_c] + 0.01 agitata_rxn12574_c0 lower bound [fraction_reaction]
   Genes: agitata_NZ_KI912532_1_1052701_1051634

223. Cellobiose transport via proton symport (agitata_rxn12598_c0)
   CELB0 [agitata_e] + H+0 [agitata_e] + 0.01 agitata_rxn12598_c0 upper bound [fraction_reaction] <=> CELB0 [agitata_c] + H+0 [agitata_c] + 0.01 agitata_rxn12598_c0 lower bound [fraction_reaction]
   Genes: agitata_NZ_KI912532_1_3198117_3197152

224. Vanillin: NAD oxidoreductase (34dhbald) (agitata_rxn12681_agitata_c0_agitata_c), EC 1.2.1.67
   Protocatechualdehyde0 [agitata_c] + H2O0 [agitata_c] + NAD0 [agitata_c] + 0.01 agitata_rxn12681_agitata_c0_agitata_c upper bound [fraction_reaction] <=> Protocatechuate0 [agitata_c] + H+0 [agitata_c] + NADH0 [agitata_c] + 0.01 agitata_rxn12681_agitata_c0_agitata_c lower bound [fraction_reaction]
   Genes: agitata_NZ_KI912532_1_1338042_1336603 or agitata_NZ_KI912532_1_1972421_1970919

225. NADH dehydrogenase (methylmenaquinone-7 & 4 protons) (agitata_rxn13729_c0), EC 7.1.1.2, 1.6.5.3
   methylmenaquinone 70 [agitata_c] + 5 H+0 [agitata_c] + NADH0 [agitata_c] + 0.01 agitata_rxn13729_c0 upper bound [fraction_reaction] <=> methymenaquinol 70 [agitata_c] + 4 H+0 [agitata_e] + NAD0 [agitata_c] + 0.01 agitata_rxn13729_c0 lower bound [fraction_reaction]
   Genes: agitata_NZ_KI912532_1_1668323_1666776

226. NO3t3 (agitata_rxn10977_c0)
   H+0 [agitata_e] + Nitrate0 [agitata_c] + 0.01 agitata_rxn10977_c0 upper bound [fraction_reaction] => H+0 [agitata_c] + Nitrate0 [agitata_e]
   Genes: agitata_NZ_KI912532_1_1140945_1139734

227. NADH-Ubiquinone Oxid or eductase (Na+ translocating) (agitata_rxn13753_c0)
   H+0 [agitata_c] + 2 Na+0 [agitata_c] + NADH0 [agitata_c] + Ubiquinone-80 [agitata_c] + 0.01 agitata_rxn13753_c0 upper bound [fraction_reaction] => 2 Na+0 [agitata_e] + NAD0 [agitata_c] + Ubiquinol-80 [agitata_c]
   Genes: agitata_NZ_KI912532_1_1321203_1318084 or agitata_NZ_KI912532_1_1527815_1526586 or agitata_NZ_KI912532_1_2126839_2128134 or agitata_NZ_KI912532_1_2130188_2131465 or agitata_NZ_KI912532_1_2170922_2167890 or agitata_NZ_KI912532_1_2330712_2327626 or agitata_NZ_KI912532_1_2446620_2445442 or agitata_NZ_KI912532_1_849794_848349

228. Na+/Acetate symport (periplasm) (agitata_rxn08062_c0)
   Acetate0 [agitata_e] + Na+0 [agitata_e] + 0.01 agitata_rxn08062_c0 upper bound [fraction_reaction] <=> Acetate0 [agitata_c] + Na+0 [agitata_c] + 0.01 agitata_rxn08062_c0 lower bound [fraction_reaction]
   Genes: agitata_NZ_KI912532_1_1098506_1100086 or agitata_NZ_KI912532_1_2126839_2128134 or agitata_NZ_KI912532_1_2330712_2327626 or agitata_NZ_KI912532_1_462618_461053 or agitata_NZ_KI912532_1_609732_608239

229. phosphate Na+ symporter (agitata_rxn05210_c0)
   2 Na+ [agitata_p] + Phosphate [agitata_p] + 0.01 agitata_rxn05210_c0 upper bound [fraction_reaction] <=> 2 Na+0 [agitata_c] + Phosphate0 [agitata_c] + 0.01 agitata_rxn05210_c0 lower bound [fraction_reaction]
   Genes: agitata_NZ_KI912532_1_227622_229166 or agitata_NZ_KI912532_1_2662554_2664074 or agitata_NZ_KI912532_1_3410061_3409099

230. Na+/Propionate symporter (periplasm) (agitata_rxn09171_c0)
   Na+0 [agitata_e] + Propionate0 [agitata_e] + 0.01 agitata_rxn09171_c0 upper bound [fraction_reaction] <=> Na+0 [agitata_c] + Propionate0 [agitata_c] + 0.01 agitata_rxn09171_c0 lower bound [fraction_reaction]
   Genes: agitata_NZ_KI912532_1_609732_608239

231. TRANS-RXN-188.ce (agitata_NAKtr)
   K+0 [agitata_c] + Na+0 [agitata_e] + 0.01 agitata_NAKtr upper bound [fraction_reaction] <=> K+0 [agitata_e] + Na+0 [agitata_c] + 0.01 agitata_NAKtr lower bound [fraction_reaction]
   Genes: agitata_NZ_KI912532_1_131091_130210 or agitata_NZ_KI912532_1_396862_395048 or agitata_NZ_KI912532_1_849794_848349 or agitata_NZ_KI912532_1_851243_849813

232. K+-e0 Transfer (agitata_TF_k_agitata_e)
   K+0 [agitata_e] + 0.01 agitata_TF_k_agitata_e upper bound [fraction_reaction] <=> K+0 [medium] + 0.01 agitata_TF_k_agitata_e lower bound [fraction_reaction]

233. EX K e (album_TF_k_album_e)
   0.01 album_TF_k_album_e upper bound [fraction_reaction] + K-c [album_e] <=> 0.01 album_TF_k_album_e lower bound [fraction_reaction] + K+0 [medium]

234. sulfate transport via sodium symport (agitata_rxn12811_c0)
   2 Na+0 [agitata_e] + Sulfate0 [agitata_e] + 0.01 agitata_rxn12811_c0 upper bound [fraction_reaction] <=> 2 Na+0 [agitata_c] + Sulfate0 [agitata_c] + 0.01 agitata_rxn12811_c0 lower bound [fraction_reaction]
   Genes: agitata_NZ_KI912532_1_1321203_1318084 or agitata_NZ_KI912532_1_1491536_1490001 or agitata_NZ_KI912532_1_2170922_2167890 or agitata_NZ_KI912532_1_2330712_2327626 or agitata_NZ_KI912532_1_3204914_3206578

235. Na(+)-translocating ferredoxin:NAD(+) oxidoreductase complex (agitata_rxn90053_c0)
   2 Reducedferredoxin0 [agitata_c] + H+0 [agitata_c] + 2 Na+0 [agitata_c] + NAD0 [agitata_c] + 0.01 agitata_rxn90053_c0 upper bound [fraction_reaction] => 2 Oxidizedferredoxin0 [agitata_c] + 2 Na+0 [agitata_e] + NADH0 [agitata_c]
   Genes: agitata_NZ_KI912532_1_3388218_3388787 and agitata_NZ_KI912532_1_3388874_3389338 and agitata_NZ_KI912532_1_3389365_3390654 and agitata_NZ_KI912532_1_3391089_3392081 and agitata_NZ_KI912532_1_3392764_3393387

236. Na+-e0 Transfer (agitata_TF_na1_agitata_e)
   Na+0 [agitata_e] + 0.01 agitata_TF_na1_agitata_e upper bound [fraction_reaction] <=> Na+0 [medium] + 0.01 agitata_TF_na1_agitata_e lower bound [fraction_reaction]

237. EX Na e (album_TF_na1_album_e)
   0.01 album_TF_na1_album_e upper bound [fraction_reaction] + Na-c [album_e] <=> 0.01 album_TF_na1_album_e lower bound [fraction_reaction] + Na+0 [medium]

238. acryloyl-CoA reductase (agitata_rxn90029_agitata_c0_agitata_c), EC 1.3.1.95
   NADH0 [agitata_c] + Acrylyl-CoA0 [agitata_c] + 0.01 agitata_rxn90029_agitata_c0_agitata_c upper bound [fraction_reaction] => NAD0 [agitata_c] + Propionyl-CoA0 [agitata_c]
   Genes: agitata_NZ_KI912532_1_782043_783200 or agitata_NZ_KI912532_1_786535_787662

239. NAD kinase (dATP) (agitata_rxn10057_agitata_c0_agitata_c), EC 2.7.1.23
   dATP0 [agitata_c] + NAD0 [agitata_c] + 0.01 agitata_rxn10057_agitata_c0_agitata_c upper bound [fraction_reaction] => dADP0 [agitata_c] + H+0 [agitata_c] + NADP0 [agitata_c]
   Genes: agitata_NZ_KI912532_1_42194_41334

240. trans,trans,cis-geranylgeranyl-diphosphate:isopentenyl-diphosphate (agitata_rxn33834_agitata_c0_agitata_c), EC 2.5.1.31
   trans,trans,cis-Geranylgeranyl diphosphate0 [agitata_c] + H+0 [agitata_c] + Isopentenyldiphosphate0 [agitata_c] + 0.01 agitata_rxn33834_agitata_c0_agitata_c upper bound [fraction_reaction] => ditrans,dicis-Pentaprenyl diphosphate0 [agitata_c] + PPi0 [agitata_c]
   Genes: agitata_NZ_KI912532_1_2846893_2846213

241. ditrans,dicis-pentaprenyl-diphosphate:isopentenyl-diphosphate (agitata_rxn33576_agitata_c0_agitata_c), EC 2.5.1.31
   ditrans,dicis-Pentaprenyl diphosphate0 [agitata_c] + Isopentenyldiphosphate0 [agitata_c] + 0.01 agitata_rxn33576_agitata_c0_agitata_c upper bound [fraction_reaction] => ditrans,tricis-Hexaprenyl diphosphate0 [agitata_c] + H+0 [agitata_c] + PPi0 [agitata_c]
   Genes: agitata_NZ_KI912532_1_2846893_2846213

242. ditrans,tricis-hexaprenyl-diphosphate:isopentenyl-diphosphate (agitata_rxn33320_agitata_c0_agitata_c), EC 2.5.1.31
   ditrans,tricis-Hexaprenyl diphosphate0 [agitata_c] + Isopentenyldiphosphate0 [agitata_c] + 0.01 agitata_rxn33320_agitata_c0_agitata_c upper bound [fraction_reaction] => ditrans,tetracis-Heptaprenyl diphosphate0 [agitata_c] + H+0 [agitata_c] + PPi0 [agitata_c]
   Genes: agitata_NZ_KI912532_1_2846893_2846213

243. ditrans,tetracis-heptaprenyl-diphosphate:isopentenyl-diphosphate (agitata_rxn33047_agitata_c0_agitata_c), EC 2.5.1.31
   ditrans,tetracis-Heptaprenyl diphosphate0 [agitata_c] + Isopentenyldiphosphate0 [agitata_c] + 0.01 agitata_rxn33047_agitata_c0_agitata_c upper bound [fraction_reaction] => ditrans,pentacis-Octaprenyl diphosphate0 [agitata_c] + H+0 [agitata_c] + PPi0 [agitata_c]
   Genes: agitata_NZ_KI912532_1_2846893_2846213

244. ditrans,pentacis-octaprenyl-diphosphate:isopentenyl-diphosphate (agitata_rxn32808_agitata_c0_agitata_c), EC 2.5.1.31
   ditrans,pentacis-Octaprenyl diphosphate0 [agitata_c] + Isopentenyldiphosphate0 [agitata_c] + 0.01 agitata_rxn32808_agitata_c0_agitata_c upper bound [fraction_reaction] => ditrans,hexacis-Nonaprenyl diphosphate0 [agitata_c] + H+0 [agitata_c] + PPi0 [agitata_c]
   Genes: agitata_NZ_KI912532_1_2846893_2846213

245. ditrans,hexacis-nonaprenyl-diphosphate:isopentenyl-diphosphate (agitata_rxn32623_agitata_c0_agitata_c), EC 2.5.1.31
   ditrans,hexacis-Nonaprenyl diphosphate0 [agitata_c] + Isopentenyldiphosphate0 [agitata_c] + 0.01 agitata_rxn32623_agitata_c0_agitata_c upper bound [fraction_reaction] => all trans Decaprenyl diphosphate0 [agitata_c] + 3 H+0 [agitata_c] + PPi0 [agitata_c]
   Genes: agitata_NZ_KI912532_1_2846893_2846213

246. Di-trans-poly-cis-decaprenylcistransferase (agitata_rxn33674_agitata_c0_agitata_c), EC 2.5.1.31
   all trans Decaprenyl diphosphate0 [agitata_c] + Isopentenyldiphosphate0 [agitata_c] + 0.01 agitata_rxn33674_agitata_c0_agitata_c upper bound [fraction_reaction] => Bactoprenyl diphosphate0 [agitata_c] + H+0 [agitata_c] + PPi0 [agitata_c]
   Genes: agitata_NZ_KI912532_1_2846893_2846213

247. Peptidoglycan subunit synthesis (agitata_rxn10199_agitata_c0_agitata_c)
   Peptidoglycan polymer (n-1 subunits) [agitata_c] + Undecaprenyl-diphospho-N-acetylmuramoyl--N-acetylglucosamine-L-ala-D-glu-meso-2-6-diaminopimeloyl-D-ala-D-ala0 [agitata_c] + 0.01 agitata_rxn10199_agitata_c0_agitata_c upper bound [fraction_reaction] <=> Peptidoglycan polymer (n subunits) [agitata_c] + Bactoprenyl diphosphate0 [agitata_c] + 0.01 agitata_rxn10199_agitata_c0_agitata_c lower bound [fraction_reaction]

248. Deoxycholate transporter (agitata_rxn43262_c0)
   Deoxycholate0 [agitata_c] + H+0 [agitata_c] + 0.01 agitata_rxn43262_c0 upper bound [fraction_reaction] <=> Deoxycholate0 [agitata_e] + H+0 [agitata_e] + 0.01 agitata_rxn43262_c0 lower bound [fraction_reaction]
   Genes: agitata_NZ_KI912532_1_1321203_1318084 or agitata_NZ_KI912532_1_2170922_2167890 or agitata_NZ_KI912532_1_2330712_2327626

249. Deoxycholate-e0 Transfer (agitata_TF_dchac_agitata_e)
   Deoxycholate0 [agitata_e] + 0.01 agitata_TF_dchac_agitata_e upper bound [fraction_reaction] <=> Deoxycholate0 [medium] + 0.01 agitata_TF_dchac_agitata_e lower bound [fraction_reaction]

250. ammonia transporter (agitata_rxn11158_c0)
   H+0 [agitata_e] + NH30 [agitata_e] + 0.01 agitata_rxn11158_c0 upper bound [fraction_reaction] => H+0 [agitata_c] + NH30 [agitata_c]
   Genes: agitata_NZ_KI912532_1_824280_822991

251. 5-Methylthio-D-ribose transport in/out via proton symport (agitata_rxn05481_c0)
   5-Methylthio-D-ribose0 [agitata_e] + H+0 [agitata_e] + 0.01 agitata_rxn05481_c0 upper bound [fraction_reaction] <=> 5-Methylthio-D-ribose0 [agitata_c] + H+0 [agitata_c] + 0.01 agitata_rxn05481_c0 lower bound [fraction_reaction]

252. Transport of citrate, extracellular (agitata_rxn05211_c0)
   Citrate0 [agitata_e] + 3 H+0 [agitata_e] + 0.01 agitata_rxn05211_c0 upper bound [fraction_reaction] <=> Citrate0 [agitata_c] + 3 H+0 [agitata_c] + 0.01 agitata_rxn05211_c0 lower bound [fraction_reaction]

253. citrate hydroxymutase (agitata_rxn15171_agitata_c0_agitata_c), EC 4.2.1.3, 4.2.1.4
   Citrate0 [agitata_c] + 0.01 agitata_rxn15171_agitata_c0_agitata_c upper bound [fraction_reaction] <=> D-threo-Isocitric acid0 [agitata_c] + 0.01 agitata_rxn15171_agitata_c0_agitata_c lower bound [fraction_reaction]
   Genes: agitata_NZ_KI912532_1_2220418_2223006

254. citrate hydroxymutase (agitata_rxn15172_agitata_c0_agitata_c), EC 4.2.1.3, 4.2.1.4
   Citrate0 [agitata_c] + 0.01 agitata_rxn15172_agitata_c0_agitata_c upper bound [fraction_reaction] <=> D-erythro-Isocitric acid0 [agitata_c] + 0.01 agitata_rxn15172_agitata_c0_agitata_c lower bound [fraction_reaction]
   Genes: agitata_NZ_KI912532_1_2220418_2223006

255. manganese transport in via proton antiport (agitata_rxn05618_c0)
   2 H+0 [agitata_c] + Mn2+0 [agitata_e] + 0.01 agitata_rxn05618_c0 upper bound [fraction_reaction] <=> 2 H+0 [agitata_e] + Mn2+0 [agitata_c] + 0.01 agitata_rxn05618_c0 lower bound [fraction_reaction]

256. transport of fe+2 [extraorganism-cytosol](secondary symport) (agitata_rxn12504_c0)
   Fe2+0 [agitata_p] + H+0 [agitata_e] + 0.01 agitata_rxn12504_c0 upper bound [fraction_reaction] => Fe2+0 [agitata_c] + H+0 [agitata_c]

257. Lysophospholipase L1 (2-acylglycerophosphotidate, n-C14:0) (periplasm) (agitata_rxn08797_agitata_c0_agitata_c), EC 3.1.1.5
   1-tetradecanoyl-sn-glycerol 3-phosphate0 [agitata_c] + H2O0 [agitata_c] + 0.01 agitata_rxn08797_agitata_c0_agitata_c upper bound [fraction_reaction] <=> Myristic acid0 [agitata_c] + Glycerol-3-phosphate0 [agitata_c] + H+0 [agitata_c] + 0.01 agitata_rxn08797_agitata_c0_agitata_c lower bound [fraction_reaction]

258. Phosphatidylglycerol synthase (n-C14:0) (agitata_rxn09109_agitata_c0_agitata_c), EC 2.7.8.5
   CDP-1,2-ditetradecanoylglycerol0 [agitata_c] + Glycerol-3-phosphate0 [agitata_c] + 0.01 agitata_rxn09109_agitata_c0_agitata_c upper bound [fraction_reaction] => CMP0 [agitata_c] + Phosphatidylglycerophosphate ditetradecanoyl0 [agitata_c]

259. isoheptadecanoyl-CDPdiacylglycerol:sn-glycerol-3-phosphate 3-phosphatidyltransferase (agitata_rxn10259_agitata_c0_agitata_c), EC 2.7.8.5
   CDP-1,2-diisoheptadecanoylglycerol0 [agitata_c] + Glycerol-3-phosphate0 [agitata_c] + 0.01 agitata_rxn10259_agitata_c0_agitata_c upper bound [fraction_reaction] <=> CMP0 [agitata_c] + Diisoheptadecanoylphosphatidylglycerophosphate0 [agitata_c] + 0.01 agitata_rxn10259_agitata_c0_agitata_c lower bound [fraction_reaction]

260. anteisoheptadecanoyl-CDPdiacylglycerol:sn-glycerol-3-phosphate 3-phosphatidyltransferase (agitata_rxn10260_agitata_c0_agitata_c), EC 2.7.8.5
   CDP-1,2-dianteisoheptadecanoylglycerol0 [agitata_c] + Glycerol-3-phosphate0 [agitata_c] + 0.01 agitata_rxn10260_agitata_c0_agitata_c upper bound [fraction_reaction] <=> CMP0 [agitata_c] + Dianteisoheptadecanoylphosphatidylglycerophosphate0 [agitata_c] + 0.01 agitata_rxn10260_agitata_c0_agitata_c lower bound [fraction_reaction]

261. anteisoheptadecanoyl-Phosphatidylglycerophosphate phosphohydrolase (agitata_rxn10266_agitata_c0_agitata_c), EC 3.1.3.27
   Dianteisoheptadecanoylphosphatidylglycerophosphate0 [agitata_c] + H2O0 [agitata_c] + 0.01 agitata_rxn10266_agitata_c0_agitata_c upper bound [fraction_reaction] => Dianteisoheptadecanoylphosphatidylglycerol [agitata_c] + H+0 [agitata_c] + Phosphate0 [agitata_c]

262. anteisoheptadecanoyl-cardiolipin synthase (agitata_rxn10338_agitata_c0_agitata_c)
   2 Dianteisoheptadecanoylphosphatidylglycerol [agitata_c] + 0.01 agitata_rxn10338_agitata_c0_agitata_c upper bound [fraction_reaction] <=> Anteisoheptadecanoylcardiolipin (B. subtilis) [agitata_c] + Glycerol0 [agitata_c] + 0.01 agitata_rxn10338_agitata_c0_agitata_c lower bound [fraction_reaction]

263. stearoyl-cardiolipin synthase (agitata_rxn10336_agitata_c0_agitata_c)
   2 Phosphatidylglycerol dioctadecanoyl0 [agitata_c] + 0.01 agitata_rxn10336_agitata_c0_agitata_c upper bound [fraction_reaction] <=> Stearoylcardiolipin (B. subtilis) [agitata_c] + Glycerol0 [agitata_c] + 0.01 agitata_rxn10336_agitata_c0_agitata_c lower bound [fraction_reaction]

264. isoheptadecanoyl-cardiolipin synthase (agitata_rxn10337_agitata_c0_agitata_c)
   2 Diisoheptadecanoylphosphatidylglycerol [agitata_c] + 0.01 agitata_rxn10337_agitata_c0_agitata_c upper bound [fraction_reaction] <=> Isoheptadecanoylcardiolipin (B. subtilis) [agitata_c] + Glycerol0 [agitata_c] + 0.01 agitata_rxn10337_agitata_c0_agitata_c lower bound [fraction_reaction]

265. rhamnosyltransferase I (LPS core biosynthesis) (agitata_rxn09225_agitata_c0_agitata_c)
   dTDP-rhamnose0 [agitata_c] + 4 H+0 [agitata_c] + kdo-phospho-heptosyl-phospho-heptosyl-heptosyl-kdo2-lipidA0 [agitata_c] + 0.01 agitata_rxn09225_agitata_c0_agitata_c upper bound [fraction_reaction] => inner core oligosaccharide lipid A0 [agitata_c] + dTDP0 [agitata_c]

266. glucosyltransferase I (LPS core synthesis) (agitata_rxn08618_agitata_c0_agitata_c)
   inner core oligosaccharide lipid A0 [agitata_c] + UDP-glucose0 [agitata_c] + 0.01 agitata_rxn08618_agitata_c0_agitata_c upper bound [fraction_reaction] => glucosyl-inner core oligosaccharide lipid A0 [agitata_c] + 4 H+0 [agitata_c] + UDP0 [agitata_c]

267. galactosyltransferase I (LPS core synthesis) (agitata_rxn08583_agitata_c0_agitata_c)
   glucosyl-inner core oligosaccharide lipid A0 [agitata_c] + UDP-glucose0 [agitata_c] + 0.01 agitata_rxn08583_agitata_c0_agitata_c upper bound [fraction_reaction] <=> galactosyl-glucosyl-inner core oligosaccharide lipid A0 [agitata_c] + UDP0 [agitata_c] + 0.01 agitata_rxn08583_agitata_c0_agitata_c lower bound [fraction_reaction]

268. glucosyltransferase II (LPS core synthesis) (agitata_rxn08619_agitata_c0_agitata_c)
   galactosyl-glucosyl-inner core oligosaccharide lipid A0 [agitata_c] + UDP-glucose0 [agitata_c] + 0.01 agitata_rxn08619_agitata_c0_agitata_c upper bound [fraction_reaction] <=> glucosyl-galactosyl-glucosyl-inner core oligosaccharide lipid A0 [agitata_c] + UDP0 [agitata_c] + 0.01 agitata_rxn08619_agitata_c0_agitata_c lower bound [fraction_reaction]

269. glucosyltransferase III (LPS core synthesis) (agitata_rxn08620_agitata_c0_agitata_c)
   glucosyl-galactosyl-glucosyl-inner core oligosaccharide lipid A0 [agitata_c] + UDP-glucose0 [agitata_c] + 0.01 agitata_rxn08620_agitata_c0_agitata_c upper bound [fraction_reaction] <=> glucosyl-glucosyl-galactosyl-glucosyl-inner core oligosaccharide lipid A0 [agitata_c] + UDP0 [agitata_c] + 0.01 agitata_rxn08620_agitata_c0_agitata_c lower bound [fraction_reaction]

270. myristoyl-1-acylglycerol-3-phosphate O-acyltransferase (agitata_rxn10212_agitata_c0_agitata_c), EC 2.3.1.51
   1-tetradecanoyl-sn-glycerol 3-phosphate0 [agitata_c] + H+0 [agitata_c] + Myristoyl-CoA0 [agitata_c] + 0.01 agitata_rxn10212_agitata_c0_agitata_c upper bound [fraction_reaction] => CoA0 [agitata_c] + 1,2-ditetradecanoyl-sn-glycerol 3-phosphate0 [agitata_c]

271. Phospholipase A2 (phosphatidate, n-C14:0) (periplasm) (agitata_rxn09145_agitata_c0_agitata_c), EC 3.1.1.4
   H2O0 [agitata_c] + 1,2-ditetradecanoyl-sn-glycerol 3-phosphate0 [agitata_c] + 0.01 agitata_rxn09145_agitata_c0_agitata_c upper bound [fraction_reaction] => 1-tetradecanoyl-sn-glycerol 3-phosphate0 [agitata_c] + Myristic acid0 [agitata_c] + 2 H+0 [agitata_c]
   Genes: agitata_NZ_KI912532_1_2505450_2504419

272. stearoyl-1-acylglycerol-3-phosphate O-acyltransferase (agitata_rxn10213_agitata_c0_agitata_c), EC 2.3.1.51
   1-octadecanoyl-sn-glycerol 3-phosphate0 [agitata_c] + H+0 [agitata_c] + strcoa0 [agitata_c] + 0.01 agitata_rxn10213_agitata_c0_agitata_c upper bound [fraction_reaction] => CoA0 [agitata_c] + 1,2-dioctadecanoyl-sn-glycerol 3-phosphate0 [agitata_c]

273. Phospholipase A2 (phosphatidate, n-C18:0) (periplasm) (agitata_rxn09149_agitata_c0_agitata_c), EC 3.1.1.4
   H2O0 [agitata_c] + 1,2-dioctadecanoyl-sn-glycerol 3-phosphate0 [agitata_c] + 0.01 agitata_rxn09149_agitata_c0_agitata_c upper bound [fraction_reaction] => 1-octadecanoyl-sn-glycerol 3-phosphate0 [agitata_c] + 2 H+0 [agitata_c] + ocdca0 [agitata_c]
   Genes: agitata_NZ_KI912532_1_2505450_2504419

274. isoheptadecanoyl-phosphatidate cytidylyltransferase (agitata_rxn10220_agitata_c0_agitata_c), EC 2.7.7.41
   1,2-diisoheptadecanoyl-sn-glycerol 3-phosphate0 [agitata_c] + CTP0 [agitata_c] + 0.01 agitata_rxn10220_agitata_c0_agitata_c upper bound [fraction_reaction] <=> CDP-1,2-diisoheptadecanoylglycerol0 [agitata_c] + H+0 [agitata_c] + PPi0 [agitata_c] + 0.01 agitata_rxn10220_agitata_c0_agitata_c lower bound [fraction_reaction]

275. isoheptadecanoyl-CDPdiacylglycerol-serine O-phosphatidyltransferase (agitata_rxn10226_agitata_c0_agitata_c), EC 2.7.8.8
   CDP-1,2-diisoheptadecanoylglycerol0 [agitata_c] + L-Serine0 [agitata_c] + 0.01 agitata_rxn10226_agitata_c0_agitata_c upper bound [fraction_reaction] => CMP0 [agitata_c] + Diisoheptadecanoylphosphatidylserine0 [agitata_c] + 2 H+0 [agitata_c]

276. anteisoheptadecanoyl-phosphatidate cytidylyltransferase (agitata_rxn10221_agitata_c0_agitata_c), EC 2.7.7.41
   1,2-dianteisoheptadecanoyl-sn-glycerol 3-phosphate0 [agitata_c] + CTP0 [agitata_c] + 0.01 agitata_rxn10221_agitata_c0_agitata_c upper bound [fraction_reaction] <=> CDP-1,2-dianteisoheptadecanoylglycerol0 [agitata_c] + H+0 [agitata_c] + PPi0 [agitata_c] + 0.01 agitata_rxn10221_agitata_c0_agitata_c lower bound [fraction_reaction]

277. anteisoheptadecanoyl-CDPdiacylglycerol-serine O-phosphatidyltransferase (agitata_rxn10227_agitata_c0_agitata_c), EC 2.7.8.8
   CDP-1,2-dianteisoheptadecanoylglycerol0 [agitata_c] + L-Serine0 [agitata_c] + 0.01 agitata_rxn10227_agitata_c0_agitata_c upper bound [fraction_reaction] => CMP0 [agitata_c] + Dianteisoheptadecanoylphosphatidylserine0 [agitata_c] + 2 H+0 [agitata_c]

278. 4-Hydroxybenzoate transport via proton symport (agitata_rxn12549_c0)
   4-Hydroxybenzoate0 [agitata_e] + H+0 [agitata_e] + 0.01 agitata_rxn12549_c0 upper bound [fraction_reaction] <=> 4-Hydroxybenzoate0 [agitata_c] + H+0 [agitata_c] + 0.01 agitata_rxn12549_c0 lower bound [fraction_reaction]

279. oxalate formate antiporter (agitata_rxn27362_c0)
   Formate0 [agitata_c] + H+0 [agitata_e] + Oxalate0 [agitata_e] + 0.01 agitata_rxn27362_c0 upper bound [fraction_reaction] <=> Formate0 [agitata_e] + H+0 [agitata_c] + Oxalate0 [agitata_c] + 0.01 agitata_rxn27362_c0 lower bound [fraction_reaction]

280. Formate-e0 Transfer (agitata_TF_for_agitata_e)
   Formate0 [agitata_e] + 0.01 agitata_TF_for_agitata_e upper bound [fraction_reaction] <=> Formate0 [medium] + 0.01 agitata_TF_for_agitata_e lower bound [fraction_reaction]

281. EX Formate e (album_TF_for_album_e)
   0.01 album_TF_for_album_e upper bound [fraction_reaction] + Formate [album_e] <=> 0.01 album_TF_for_album_e lower bound [fraction_reaction] + Formate0 [medium]

282. S-adenosylmethionine permease SAM3 (agitata_rxn09696_c0)
   S-Adenosyl-L-methionine0 [agitata_e] + H+0 [agitata_e] + 0.01 agitata_rxn09696_c0 upper bound [fraction_reaction] <=> S-Adenosyl-L-methionine0 [agitata_c] + H+0 [agitata_c] + 0.01 agitata_rxn09696_c0 lower bound [fraction_reaction]

283. Formate Dehydrogenase (menaquinone-8) (periplasm) (agitata_FDH5pp_1)
   Formate [agitata_p] + 2 H+0 [agitata_c] + Menaquinone 80 [agitata_c] + 0.01 agitata_FDH5pp_1 upper bound [fraction_reaction] => CO20 [agitata_c] + H+ [agitata_p] + Menaquinol 80 [agitata_c]

284. Nitrite Reductase (NADH) (agitata_NTRIR2x_agitata_c)
   5 H+0 [agitata_c] + 3 NADH0 [agitata_c] + Nitrite0 [agitata_c] + 0.01 agitata_NTRIR2x_agitata_c upper bound [fraction_reaction] => 2 H2O0 [agitata_c] + 3 NAD0 [agitata_c] + NH30 [agitata_c]

285. putrescine transport via ABC system (agitata_PTRCabc)
   ATP0 [agitata_c] + H2O0 [agitata_c] + Putrescine0 [agitata_e] + 0.01 agitata_PTRCabc upper bound [fraction_reaction] => ADP0 [agitata_c] + H+0 [agitata_c] + Phosphate0 [agitata_c] + Putrescine0 [agitata_c]
   Genes: agitata_NZ_KI912532_1_1418421_1419254 or agitata_NZ_KI912532_1_3376008_3377057

286. L-Lactate transport via diffusion (periplasm to cytosol) (agitata_LACtpp)
   H+0 [agitata_c] + L-Lactate0 [agitata_c] + 0.01 agitata_LACtpp upper bound [fraction_reaction] <=> H+ [agitata_p] + L-Lactate [agitata_p] + 0.01 agitata_LACtpp lower bound [fraction_reaction]

287. L-Lactate transport via diffusion (extracellular to periplasm) (agitata_LACtex)
   H+0 [agitata_e] + L-Lactate [agitata_e] + 0.01 agitata_LACtex upper bound [fraction_reaction] <=> H+ [agitata_p] + L-Lactate [agitata_p] + 0.01 agitata_LACtex lower bound [fraction_reaction]

288. polyphosphate kinase (agitata_rxn09176_agitata_c0_agitata_c), EC 2.7.4.1
   ATP0 [agitata_c] + Phosphate0 [agitata_c] + 0.01 agitata_rxn09176_agitata_c0_agitata_c upper bound [fraction_reaction] => ADP0 [agitata_c] + PPi0 [agitata_c]
   Genes: agitata_NZ_KI912532_1_3050695_3052746

289. glycogen phosphorylase (agitata_rxn10363_agitata_c0_agitata_c), EC 2.4.1.1
   branching glycogen0 [agitata_c] + Phosphate0 [agitata_c] + 0.01 agitata_rxn10363_agitata_c0_agitata_c upper bound [fraction_reaction] <=> glycogen(n-1)branch0 [agitata_c] + Glucose-1-phosphate0 [agitata_c] + 0.01 agitata_rxn10363_agitata_c0_agitata_c lower bound [fraction_reaction]
   Genes: agitata_NZ_KI912532_1_1508527_1506422

290. rxn90051 (agitata_rxn90051_agitata_c0_agitata_c), EC 2.4.1.21
   4 ATP0 [agitata_c] + 4 Glucose-1-phosphate0 [agitata_c] + H2O0 [agitata_c] + 0.01 agitata_rxn90051_agitata_c0_agitata_c upper bound [fraction_reaction] => 4 ADP0 [agitata_c] + glycogen(n-1)0 [agitata_c] + 4 PPi0 [agitata_c]
   Genes: agitata_NZ_KI912532_1_1504434_1502980

291. glycogen synthase (ADPGlc) (agitata_rxn08615_agitata_c0_agitata_c), EC 2.4.1.21
   ADPglucose0 [agitata_c] + glycogen(n-1)0 [agitata_c] + 0.01 agitata_rxn08615_agitata_c0_agitata_c upper bound [fraction_reaction] => ADP0 [agitata_c] + Glycogen0 [agitata_c]
   Genes: agitata_NZ_KI912532_1_1504434_1502980